One subsystem of AGORA2 Escherichia coli KD2, a genome-scale metabolic model of Escherichia coli KD2, version 2.01: 204 reactions and 75 genes (part 1 of 2).

reaction | equation | compartment | EC | gene rule | PMID
2-Acyl-1-(1-alkenyl)-sn-glycero-3-phosphate hydrolase | 2-Acyl-1-(1-Alkenyl)-Sn-Glycero-3-Phosphate + Water <=> 1-Alkenyl-2-acylglycerol + 2 proton + hydrogenphosphate | cytosol | - | WP_001309561.1 | -
CDPcholine:1-alkenyl-2-acylglycerol cholinephosphotransferase | 1-Alkenyl-2-acylglycerol + CDPcholine <=> Choline plasmalogen + CMP + proton | cytosol | - | WP_001333061.1 | -
Acetyl-CoA:1-alkyl-sn-glycero-3-phosphate 2-O-acetyltransferase | 1-alkyl-sn-glycerol 3-phosphate(1-) + Acetyl-CoA + proton <=> 2-Acetyl-1-alkyl-sn-glycero-3-phosphate + Coenzyme A | cytosol | - | ECKD2_RS21930 or WP_000989429.1 | -
14-methyl-hexa-decanoyl-ACP[acyl-carrier-protein] transferase | 14-methyl-hexa-decanoyl-ACP + Coenzyme A <=> acyl carrier protein + fa12coa,Anteiso-C17:0 CoA Anteisoheptadecanoyl-CoA | cytosol | 2.3.1.180 | ECKD2_RS14265 or WP_000191358.1 | -
2-methylbutanoyl-CoA[acyl-carrier-protein] transferase | 2-methylbutanoyl-CoA(4-) + acyl carrier protein <=> 2-methylbutanoyl-ACP,2-methylbutyryl-ACP + Coenzyme A | cytosol | 2.3.1.180 | ECKD2_RS14265 or WP_000191358.1 | -
12-methyl-tetra-decanoyl-ACP[acyl-carrier-protein] transferase | 12-methyl-tetra-decanoyl-ACP + Coenzyme A <=> acyl carrier protein + fa4coa,Anteiso-C15:0 CoA Anteisopentadecanoyl-CoA | cytosol | 2.3.1.180 | ECKD2_RS14265 or WP_000191358.1 | -
2-methylpropionyl-CoA[acyl-carrier-protein] transferase | acyl carrier protein + isobutyryl-CoA(4-) <=> 2-methylpropionyl-ACP,isobutyryl-ACP + Coenzyme A | cytosol | 2.3.1.180 | WP_000191358.1 or ECKD2_RS14265 | -
14-methyl-pentadecanoyl-ACP[acyl-carrier-protein] transferase | 14-methyl-pentadecanoyl-ACP + Coenzyme A <=> acyl carrier protein + fa6coa,Iso-C16:0 CoA Isohexadecanoyl-CoA | cytosol | 2.3.1.180 | ECKD2_RS14265 or WP_000191358.1 | -
15-methyl-hexa-decanoyl-ACP[acyl-carrier-protein] transferase | 15-methyl-hexa-decanoyl-ACP + Coenzyme A <=> acyl carrier protein + fa11coa, Iso-C17:0 CoA Isoheptadecanoyl-CoA | cytosol | 2.3.1.180 | ECKD2_RS14265 or WP_000191358.1 | -
13-methyl-tetra-decanoyl-ACP[acyl-carrier-protein] transferase | 13-methyl-tetra-decanoyl-ACP + Coenzyme A <=> acyl carrier protein + fa3coa,Iso-C15:0 CoA Isopentadecanoyl-CoA | cytosol | 2.3.1.180 | WP_000191358.1 or ECKD2_RS14265 | -
12-methyl-tridecanoyl-ACP[acyl-carrier-protein] transferase | 12-methyl-tridecanoyl-ACP + Coenzyme A <=> acyl carrier protein + fa1coa,Iso-C14:0 CoA Isotetradecanoyl-CoA | cytosol | 2.3.1.180 | WP_000191358.1 or ECKD2_RS14265 | -
3-methylbutanoyl-CoA[acyl-carrier-protein] transferase | acyl carrier protein + Isovaleryl-CoA <=> 3-methylbutanoyl-ACP,isovaleryl-ACP + Coenzyme A | cytosol | 2.3.1.180 | ECKD2_RS14265 or WP_000191358.1 | -
hexadecanoyl-ACP[acyl-carrier-protein] transferase | Coenzyme A + Palmitoyl-ACP (n-C16:0ACP) <=> acyl carrier protein + Palmitoyl-CoA (n-C16:0CoA) | cytosol | 2.3.1.180 | WP_000191358.1 or ECKD2_RS14265 | -
stearyl-ACP[acyl-carrier-protein] transferase | Coenzyme A + Octadecanoyl-ACP (n-C18:0ACP) <=> acyl carrier protein + Stearoyl-CoA (n-C18:0CoA) | cytosol | 2.3.1.180 | ECKD2_RS14265 or WP_000191358.1 | -
tetradecanoyl-ACP[acyl-carrier-protein] transferase | Coenzyme A + Myristoyl-ACP (n-C14:0ACP) <=> acyl carrier protein + Tetradecanoyl-CoA (n-C14:0CoA) | cytosol | 2.3.1.180 | ECKD2_RS14265 or WP_000191358.1 | -
myristoyl-1-acylglycerol-3-phosphate O-acyltransferase | 1-tetradecanoyl-sn-glycerol 3-phosphate + Tetradecanoyl-CoA (n-C14:0CoA) => Coenzyme A + 1,2-ditetradecanoyl-sn-glycerol 3-phosphate | cytosol | 2.3.1.51 | ECKD2_RS06795 | -
CDP-diacylglycerol synthetase (n-C14:0) | CTP + proton + 1,2-ditetradecanoyl-sn-glycerol 3-phosphate => CDP-1,2-ditetradecanoylglycerol + Diphosphate | cytosol | 2.7.7.41 | WP_000922446.1 or ECKD2_RS21375 or ECKD2_RS10905 | -
CDP-Diacylglycerol pyrophostatase (n-C14:0) | CDP-1,2-ditetradecanoylglycerol + Water => CMP + 2 proton + 1,2-ditetradecanoyl-sn-glycerol 3-phosphate | cytosol | 3.6.1.26 | ECKD2_RS00690 or WP_000708998.1 | -
Phosphatidylglycerol synthase (n-C14:0) | CDP-1,2-ditetradecanoylglycerol + Glycerol 3-phosphate => CMP + proton + Phosphatidylglycerophosphate (ditetradecanoyl, n-C14:0) | cytosol | 2.7.8.5 | ECKD2_RS21370 or WP_001160187.1 or ECKD2_RS22770 | -
phosphatidylglycerol phosphate phosphatase (n-C14:0) | Water + Phosphatidylglycerophosphate (ditetradecanoyl, n-C14:0) => Phosphatidylglycerol (ditetradecanoyl, n-C14:0) + hydrogenphosphate | cytosol | 3.1.3.27 | (ECKD2_RS20460 or WP_000154043.1) or (ECKD2_RS13360 or WP_001256550.1) | -
myristoyl-cardiolipin synthase | 2 Phosphatidylglycerol (ditetradecanoyl, n-C14:0) <=> cardiolipin (tetratetradecanoyl, n-C14:0) + Glycerol | cytosol | 2.7.8.- | ECKD2_RS15975 or ECKD2_RS13525 | -
palmitoyl-cardiolipin synthase | 2 Phosphatidylglycerol (dihexadecanoyl, n-C16:0) <=> cardiolipin (tetrahexadecanoyl, n-C16:0) + Glycerol | cytosol | 2.7.8.- | ECKD2_RS15975 or ECKD2_RS13525 | -
stearoyl-cardiolipin synthase | 2 Phosphatidylglycerol (dioctadecanoyl, n-C18:0) <=> cardiolipin (tetraoctadecanoyl, n-C18:0) + Glycerol | cytosol | 2.7.8.- | ECKD2_RS13525 or ECKD2_RS15975 | -
anteisopentadecanoyl-cardiolipin synthase | 2 Phosphatidylglycerol (12-methyl-tetradecanoyl, anteiso-C15) <=> cardiolipin (12-methyl-tetradecanoyl, anteiso-C15) + Glycerol | cytosol | 2.7.8.- | ECKD2_RS15975 or ECKD2_RS13525 | -
anteisoheptadecanoyl-cardiolipin synthase | 2 Phosphatidylglycerol (14-methyl-hexadecanoyl, anteiso-C17) <=> cardiolipin (14-methyl-hexadecanoyl, anteiso-C17) + Glycerol | cytosol | 2.7.8.- | ECKD2_RS13525 or ECKD2_RS15975 | -
isotetradecanoyl-cardiolipin synthase | 2 Phosphatidylglycerol (12-methyltridecanoyl, iso-C14) <=> cardiolipin (12-methyl-tridecanoyl, iso-C14) + Glycerol | cytosol | 2.7.8.- | ECKD2_RS15975 or ECKD2_RS13525 | -
isopentadecanoyl-cardiolipin synthase | 2 Phosphatidylglycerol (13-methyltetradecanoyl, iso-C15) <=> cardiolipin (13-methyl-tetradecanoyl, iso-C15) + Glycerol | cytosol | 2.7.8.- | ECKD2_RS13525 or ECKD2_RS15975 | -
isohexadecanoyl-cardiolipin synthase | 2 Phosphatidylglycerol (14-methylpentadecanoyl, iso-C16) <=> cardiolipin (14-methyl-pentadecanoyl, iso-C16) + Glycerol | cytosol | 2.7.8.- | ECKD2_RS15975 or ECKD2_RS13525 | -
isoheptadecanoyl-cardiolipin synthase | 2 Phosphatidylglycerol (15-methyl-hexadecanoyl, iso-C17) <=> cardiolipin (15-methyl-hexadecanoyl, iso-C17) + Glycerol | cytosol | 2.7.8.- | ECKD2_RS15975 or ECKD2_RS13525 | -
Glycerol dehydrogenase | Glycerol + Nicotinamide adenine dinucleotide => glycerone + proton + Nicotinamide adenine dinucleotide - reduced | cytosol | 1.1.1.6 | (WP_000373992.1 or ECKD2_RS19230 or ECKD2_RS00210) or (ECKD2_RS19230 or ECKD2_RS00210 or WP_000373992.1) | -
Glycerol Kinase | ATP + Glycerol => ADP + Glycerol 3-phosphate + proton | cytosol | 2.7.1.30 | WP_000136788.1 or ECKD2_RS00730 | -
glycerol-3-phosphate acyltransferase (C12:0) | Dodecanoyl-ACP (n-C12:0ACP) + Glycerol 3-phosphate => 1-acyl-sn-glycerol 3-phosphate(2-) + acyl carrier protein | cytosol | 2.3.1.15 | (ECKD2_RS08240 or WP_001272796.1) or (ECKD2_RS14275 and ECKD2_RS07020) | -
1-tetradecanoyl-sn-glycerol 3-phosphate O-acyltransferase (n-C12:0) | 1-acyl-sn-glycerol 3-phosphate(2-) + Dodecanoyl-ACP (n-C12:0ACP) => acyl carrier protein + 1,2-didodecanoyl-sn-glycerol 3-phosphate | cytosol | 2.3.1.51 | ECKD2_RS06795 | -
CDP-diacylglycerol synthetase (n-C12:0) | CTP + proton + 1,2-didodecanoyl-sn-glycerol 3-phosphate => CDP-1,2-didodecanoylglycerol + Diphosphate | cytosol | 2.7.7.41 | WP_000922446.1 or ECKD2_RS21375 or ECKD2_RS10905 | -
CDP-Diacylglycerol pyrophostatase (n-C12:0) | CDP-1,2-didodecanoylglycerol + Water => CMP + 2 proton + 1,2-didodecanoyl-sn-glycerol 3-phosphate | cytosol | 3.6.1.26 | ECKD2_RS00690 or WP_000708998.1 | -
Phosphatidylglycerol synthase (n-C12:0) | CDP-1,2-didodecanoylglycerol + Glycerol 3-phosphate => CMP + proton + Phosphatidylglycerophosphate (didodecanoyl, n-C12:0) | cytosol | 2.7.8.5 | ECKD2_RS21370 or ECKD2_RS22770 or WP_001160187.1 | -
phosphatidylglycerol phosphate phosphatase (n-C14:0) | Water + Phosphatidylglycerophosphate (didodecanoyl, n-C12:0) => Phosphatidylglycerol (didodecanoyl, n-C12:0) + hydrogenphosphate | cytosol | 3.1.3.27 | (ECKD2_RS20460 or WP_000154043.1) or (WP_001256550.1 or ECKD2_RS13360) | -
Phosphatidylserine syntase (n-C12:0) | CDP-1,2-didodecanoylglycerol + L-serine => CMP + proton + phosphatidylserine (didodecanoyl, n-C12:0) | cytosol | 2.7.8.8 | ECKD2_RS04545 | -
Phosphatidylserine decarboxylase (n-C12:0) | proton + phosphatidylserine (didodecanoyl, n-C12:0) => Carbon dioxide + phosphatidylethanolamine (didodecanoyl, n-C12:0) | cytosol | 4.1.1.65 | ECKD2_RS08825 | -
Lysophospholipase L1 (2-acylglycerophosphotidate, n-C12:0) | 1-acyl-sn-glycerol 3-phosphate(2-) + Water => laurate + Glycerol 3-phosphate + proton | cytosol | 3.1.1.5 | ECKD2_RS11525 or WP_000487654.1 | -
glycerol-3-phosphate acyltransferase (C14:0) | Glycerol 3-phosphate + Myristoyl-ACP (n-C14:0ACP) => 1-tetradecanoyl-sn-glycerol 3-phosphate + acyl carrier protein | cytosol | 2.3.1.15 | (WP_001272796.1 or ECKD2_RS08240) or (ECKD2_RS07020 and ECKD2_RS14275) | -
1-tetradecanoyl-sn-glycerol 3-phosphate O-acyltransferase (n-C14:0) | 1-tetradecanoyl-sn-glycerol 3-phosphate + Myristoyl-ACP (n-C14:0ACP) => acyl carrier protein + 1,2-ditetradecanoyl-sn-glycerol 3-phosphate | cytosol | 2.3.1.51 | ECKD2_RS06795 | -
Lysophospholipase L1 (2-acylglycerophosphotidate, n-C14:0) | 1-tetradecanoyl-sn-glycerol 3-phosphate + Water => Glycerol 3-phosphate + proton + tetradecanoate (n-C14:0) | cytosol | 3.1.1.5 | ECKD2_RS11525 or WP_000487654.1 | -
glycerol-3-phosphate acyltransferase (C14:1) | Glycerol 3-phosphate + cis-tetradec-7-enoyl-[acyl-carrier protein] (n-C14:1) => 1-tetradec-7-enoyl-sn-glycerol 3-phosphate + acyl carrier protein | cytosol | 2.3.1.15 | (WP_001272796.1 or ECKD2_RS08240) or (ECKD2_RS07020 and ECKD2_RS14275) | -
1-tetradec-7-enoyl-sn-glycerol 3-phosphate O-acyltransferase (n-C14:1) | 1-tetradec-7-enoyl-sn-glycerol 3-phosphate + cis-tetradec-7-enoyl-[acyl-carrier protein] (n-C14:1) => acyl carrier protein + 1,2-ditetradec-7-enoyl-sn-glycerol 3-phosphate | cytosol | 2.3.1.51 | ECKD2_RS06795 | -
CDP-diacylglycerol synthetase (n-C14:1) | CTP + proton + 1,2-ditetradec-7-enoyl-sn-glycerol 3-phosphate => CDP-1,2-ditetradec-7-enoylglycerol + Diphosphate | cytosol | 2.7.7.41 | ECKD2_RS21375 or ECKD2_RS10905 or WP_000922446.1 | -
CDP-Diacylglycerol pyrophostatase (n-C14:1) | CDP-1,2-ditetradec-7-enoylglycerol + Water => CMP + 2 proton + 1,2-ditetradec-7-enoyl-sn-glycerol 3-phosphate | cytosol | 3.6.1.26 | WP_000708998.1 or ECKD2_RS00690 | -
Phosphatidylglycerol synthase (n-C14:1) | CDP-1,2-ditetradec-7-enoylglycerol + Glycerol 3-phosphate => CMP + proton + Phosphatidylglycerophosphate (ditetradec-7-enoyl, n-C14:1) | cytosol | 2.7.8.5 | WP_001160187.1 or ECKD2_RS22770 or ECKD2_RS21370 | -
phosphatidylglycerol phosphate phosphatase (n-C14:1) | Water + Phosphatidylglycerophosphate (ditetradec-7-enoyl, n-C14:1) => Phosphatidylglycerol (ditetradec-7-enoyl, n-C14:1) + hydrogenphosphate | cytosol | 3.1.3.27 | (WP_000154043.1 or ECKD2_RS20460) or (ECKD2_RS13360 or WP_001256550.1) | -
Phosphatidylserine syntase (n-C14:1) | CDP-1,2-ditetradec-7-enoylglycerol + L-serine => CMP + proton + phosphatidylserine (ditetradec-7-enoyl, n-C14:1) | cytosol | 2.7.8.8 | ECKD2_RS04545 | -
Phosphatidylserine decarboxylase (n-C14:1) | proton + phosphatidylserine (ditetradec-7-enoyl, n-C14:1) => Carbon dioxide + phosphatidylethanolamine (ditetradec-7-enoyl, n-C14:1) | cytosol | 4.1.1.65 | ECKD2_RS08825 | -
Lysophospholipase L1 (2-acylglycerophosphotidate, n-C14:1) | 1-tetradec-7-enoyl-sn-glycerol 3-phosphate + Water => Glycerol 3-phosphate + proton + tetradecenoate (n-C14:1) | cytosol | 3.1.1.5 | WP_000487654.1 or ECKD2_RS11525 | -
glycerol-3-phosphate acyltransferase (C16:0) | Glycerol 3-phosphate + Palmitoyl-ACP (n-C16:0ACP) => 1-hexadecanoyl-sn-glycerol 3-phosphate + acyl carrier protein | cytosol | 2.3.1.15 | (ECKD2_RS08240 or WP_001272796.1) or (ECKD2_RS07020 and ECKD2_RS14275) | -
palmitoyl-1-acylglycerol-3-phosphate O-acyltransferase | 1-hexadecanoyl-sn-glycerol 3-phosphate + Palmitoyl-CoA (n-C16:0CoA) => Coenzyme A + 1,2-dihexadecanoyl-sn-glycerol 3-phosphate | cytosol | 2.3.1.51 | ECKD2_RS06795 | -
CDP-diacylglycerol synthetase (n-C16:0) | CTP + proton + 1,2-dihexadecanoyl-sn-glycerol 3-phosphate => CDP-1,2-dihexadecanoylglycerol + Diphosphate | cytosol | 2.7.7.41 | WP_000922446.1 or ECKD2_RS10905 or ECKD2_RS21375 | -
CDP-Diacylglycerol pyrophostatase (n-C16:0) | CDP-1,2-dihexadecanoylglycerol + Water => CMP + 2 proton + 1,2-dihexadecanoyl-sn-glycerol 3-phosphate | cytosol | 3.6.1.26 | ECKD2_RS00690 or WP_000708998.1 | -
Phosphatidylglycerol synthase (n-C16:0) | CDP-1,2-dihexadecanoylglycerol + Glycerol 3-phosphate => CMP + proton + Phosphatidylglycerophosphate (dihexadecanoyl, n-C16:0) | cytosol | 2.7.8.5 | ECKD2_RS22770 or WP_001160187.1 or ECKD2_RS21370 | -
phosphatidylglycerol phosphate phosphatase (n-C16:0) | Water + Phosphatidylglycerophosphate (dihexadecanoyl, n-C16:0) => Phosphatidylglycerol (dihexadecanoyl, n-C16:0) + hydrogenphosphate | cytosol | 3.1.3.27 | (WP_000154043.1 or ECKD2_RS20460) or (WP_001256550.1 or ECKD2_RS13360) | -
Phosphatidylserine syntase (n-C16:0) | CDP-1,2-dihexadecanoylglycerol + L-serine => CMP + proton + phosphatidylserine (dihexadecanoyl, n-C16:0) | cytosol | 2.7.8.8 | ECKD2_RS04545 | -
Phosphatidylserine decarboxylase (n-C16:0) | proton + phosphatidylserine (dihexadecanoyl, n-C16:0) => Carbon dioxide + phosphatidylethanolamine (dihexadecanoyl, n-C16:0) | cytosol | 4.1.1.65 | ECKD2_RS08825 | -
1-hexadecanoyl-sn-glycerol 3-phosphate O-acyltransferase (n-C16:0) | 1-hexadecanoyl-sn-glycerol 3-phosphate + Palmitoyl-ACP (n-C16:0ACP) => acyl carrier protein + 1,2-dihexadecanoyl-sn-glycerol 3-phosphate | cytosol | 2.3.1.51 | ECKD2_RS06795 | -
Lysophospholipase L1 (2-acylglycerophosphotidate, n-C16:0) | 1-hexadecanoyl-sn-glycerol 3-phosphate + Water => Glycerol 3-phosphate + proton + Hexadecanoate (n-C16:0) | cytosol | 3.1.1.5 | ECKD2_RS11525 or WP_000487654.1 | -
glycerol-3-phosphate acyltransferase (C16:1) | Glycerol 3-phosphate + cis-hexadec-9-enoyl-[acyl-carrier protein] (n-C16:1) => 1-hexadec-9-enoyl-sn-glycerol 3-phosphate + acyl carrier protein | cytosol | 2.3.1.15 | (WP_001272796.1 or ECKD2_RS08240) or (ECKD2_RS07020 and ECKD2_RS14275) | -
1-hexadec-7-enoyl-sn-glycerol 3-phosphate O-acyltransferase (n-C16:1) | 1-hexadec-9-enoyl-sn-glycerol 3-phosphate + cis-hexadec-9-enoyl-[acyl-carrier protein] (n-C16:1) => acyl carrier protein + 1,2-dihexadec-9-enoyl-sn-glycerol 3-phosphate | cytosol | 2.3.1.51 | ECKD2_RS06795 | -
CDP-diacylglycerol synthetase (n-C16:1) | CTP + proton + 1,2-dihexadec-9-enoyl-sn-glycerol 3-phosphate => CDP-1,2-dihexadec-9-enoylglycerol + Diphosphate | cytosol | 2.7.7.41 | WP_000922446.1 or ECKD2_RS21375 or ECKD2_RS10905 | -
CDP-Diacylglycerol pyrophostatase (n-C16:1) | CDP-1,2-dihexadec-9-enoylglycerol + Water => CMP + 2 proton + 1,2-dihexadec-9-enoyl-sn-glycerol 3-phosphate | cytosol | 3.6.1.26 | ECKD2_RS00690 or WP_000708998.1 | -
Phosphatidylglycerol synthase (n-C16:1) | CDP-1,2-dihexadec-9-enoylglycerol + Glycerol 3-phosphate => CMP + proton + Phosphatidylglycerophosphate (dihexadec-9-enoyl, n-C16:1) | cytosol | 2.7.8.5 | WP_001160187.1 or ECKD2_RS22770 or ECKD2_RS21370 | -
phosphatidylglycerol phosphate phosphatase (n-C16:1) | Water + Phosphatidylglycerophosphate (dihexadec-9-enoyl, n-C16:1) => Phosphatidylglycerol (dihexadec-9-enoyl, n-C16:1) + hydrogenphosphate | cytosol | 3.1.3.27 | (ECKD2_RS20460 or WP_000154043.1) or (WP_001256550.1 or ECKD2_RS13360) | -
Phosphatidylserine syntase (n-C16:1) | CDP-1,2-dihexadec-9-enoylglycerol + L-serine => CMP + proton + phosphatidylserine (dihexadec-9-enoyl, n-C16:1) | cytosol | 2.7.8.8 | ECKD2_RS04545 | -
Phosphatidylserine decarboxylase (n-C16:1) | proton + phosphatidylserine (dihexadec-9-enoyl, n-C16:1) => Carbon dioxide + phosphatidylethanolamine (dihexadec-9enoyl, n-C16:1) | cytosol | 4.1.1.65 | ECKD2_RS08825 | -
Lysophospholipase L1 (2-acylglycerophosphotidate, n-C16:1) | 1-hexadec-9-enoyl-sn-glycerol 3-phosphate + Water => Glycerol 3-phosphate + proton + Hexadecenoate (n-C16:1) | cytosol | 3.1.1.5 | WP_000487654.1 or ECKD2_RS11525 | -
glycerol-3-phosphate acyltransferase (C18:0) | Glycerol 3-phosphate + Octadecanoyl-ACP (n-C18:0ACP) => 1-octadecanoyl-sn-glycerol 3-phosphate + acyl carrier protein | cytosol | 2.3.1.15 | (ECKD2_RS08240 or WP_001272796.1) or (ECKD2_RS07020 and ECKD2_RS14275) | -
stearoyl-1-acylglycerol-3-phosphate O-acyltransferase | 1-octadecanoyl-sn-glycerol 3-phosphate + Stearoyl-CoA (n-C18:0CoA) => Coenzyme A + 1,2-dioctadecanoyl-sn-glycerol 3-phosphate | cytosol | 2.3.1.51 | ECKD2_RS06795 | -
CDP-diacylglycerol synthetase (n-C18:0) | CTP + proton + 1,2-dioctadecanoyl-sn-glycerol 3-phosphate => CDP-1,2-dioctadecanoylglycerol + Diphosphate | cytosol | 2.7.7.41 | ECKD2_RS21375 or ECKD2_RS10905 or WP_000922446.1 | -
CDP-Diacylglycerol pyrophostatase (n-C18:0) | CDP-1,2-dioctadecanoylglycerol + Water => CMP + 2 proton + 1,2-dioctadecanoyl-sn-glycerol 3-phosphate | cytosol | 3.6.1.26 | ECKD2_RS00690 or WP_000708998.1 | -
Phosphatidylglycerol synthase (n-C18:0) | CDP-1,2-dioctadecanoylglycerol + Glycerol 3-phosphate => CMP + proton + Phosphatidylglycerophosphate (dioctadecanoyl, n-C18:0) | cytosol | 2.7.8.5 | ECKD2_RS22770 or WP_001160187.1 or ECKD2_RS21370 | -
phosphatidylglycerol phosphate phosphatase (n-C18:0) | Water + Phosphatidylglycerophosphate (dioctadecanoyl, n-C18:0) => Phosphatidylglycerol (dioctadecanoyl, n-C18:0) + hydrogenphosphate | cytosol | 3.1.3.27 | (WP_000154043.1 or ECKD2_RS20460) or (WP_001256550.1 or ECKD2_RS13360) | -
Phosphatidylserine syntase (n-C18:0) | CDP-1,2-dioctadecanoylglycerol + L-serine => CMP + proton + phosphatidylserine (dioctadecanoyl, n-C18:0) | cytosol | 2.7.8.8 | ECKD2_RS04545 | -
Phosphatidylserine decarboxylase (n-C18:0) | proton + phosphatidylserine (dioctadecanoyl, n-C18:0) => Carbon dioxide + phosphatidylethanolamine (dioctadecanoyl, n-C18:0) | cytosol | 4.1.1.65 | ECKD2_RS08825 | -
1-octadecanoyl-sn-glycerol 3-phosphate O-acyltransferase (n-C18:0) | 1-octadecanoyl-sn-glycerol 3-phosphate + Octadecanoyl-ACP (n-C18:0ACP) => acyl carrier protein + 1,2-dioctadecanoyl-sn-glycerol 3-phosphate | cytosol | 2.3.1.51 | ECKD2_RS06795 | -
Lysophospholipase L1 (2-acylglycerophosphotidate, n-C18:0) | 1-octadecanoyl-sn-glycerol 3-phosphate + Water => Glycerol 3-phosphate + proton + octadecanoate (n-C18:0) | cytosol | 3.1.1.5 | ECKD2_RS11525 or WP_000487654.1 | -
glycerol-3-phosphate acyltransferase (C18:1) | Glycerol 3-phosphate + cis-octadec-11-enoyl-[acyl-carrier protein] (n-C18:1) => 1-octadec-11-enoyl-sn-glycerol 3-phosphate + acyl carrier protein | cytosol | 2.3.1.15 | (ECKD2_RS08240 or WP_001272796.1) or (ECKD2_RS14275 and ECKD2_RS07020) | -
1-octadec-7-enoyl-sn-glycerol 3-phosphate O-acyltransferase (n-C18:1) | 1-octadec-11-enoyl-sn-glycerol 3-phosphate + cis-octadec-11-enoyl-[acyl-carrier protein] (n-C18:1) => acyl carrier protein + 1,2-dioctadec-11-enoyl-sn-glycerol 3-phosphate | cytosol | 2.3.1.51 | ECKD2_RS06795 | -
CDP-diacylglycerol synthetase (n-C18:1) | CTP + proton + 1,2-dioctadec-11-enoyl-sn-glycerol 3-phosphate => CDP-1,2-dioctadec-11-enoylglycerol + Diphosphate | cytosol | 2.7.7.41 | WP_000922446.1 or ECKD2_RS21375 or ECKD2_RS10905 | -
CDP-Diacylglycerol pyrophostatase (n-C18:1) | CDP-1,2-dioctadec-11-enoylglycerol + Water => CMP + 2 proton + 1,2-dioctadec-11-enoyl-sn-glycerol 3-phosphate | cytosol | 3.6.1.26 | WP_000708998.1 or ECKD2_RS00690 | -
Phosphatidylglycerol synthase (n-C18:1) | CDP-1,2-dioctadec-11-enoylglycerol + Glycerol 3-phosphate => CMP + proton + Phosphatidylglycerophosphate (dioctadec-11-enoyl, n-C18:1) | cytosol | 2.7.8.5 | ECKD2_RS21370 or ECKD2_RS22770 or WP_001160187.1 | -
phosphatidylglycerol phosphate phosphatase (n-C18:1) | Water + Phosphatidylglycerophosphate (dioctadec-11-enoyl, n-C18:1) => Phosphatidylglycerol (dioctadec-11-enoyl, n-C18:1) + hydrogenphosphate | cytosol | 3.1.3.27 | (ECKD2_RS20460 or WP_000154043.1) or (WP_001256550.1 or ECKD2_RS13360) | -
Phosphatidylserine syntase (n-C18:1) | CDP-1,2-dioctadec-11-enoylglycerol + L-serine => CMP + proton + phosphatidylserine (dioctadec-11-enoyl, n-C18:1) | cytosol | 2.7.8.8 | ECKD2_RS04545 | -
Phosphatidylserine decarboxylase (n-C18:1) | proton + phosphatidylserine (dioctadec-11-enoyl, n-C18:1) => Carbon dioxide + phosphatidylethanolamine (dioctadec-11-enoyl, n-C18:1) | cytosol | 4.1.1.65 | ECKD2_RS08825 | -
Lysophospholipase L1 (2-acylglycerophosphotidate, n-C18:1) | 1-octadec-11-enoyl-sn-glycerol 3-phosphate + Water => Glycerol 3-phosphate + proton + octadecenoate (n-C18:1) | cytosol | 3.1.1.5 | WP_000487654.1 or ECKD2_RS11525 | -
anteisopentadecanoyl-glycerol-3-phosphate O-acyltransferase | fa4coa,Anteiso-C15:0 CoA Anteisopentadecanoyl-CoA + Glycerol 3-phosphate + proton => 1-anteisopentadecanoyl-sn-glycerol 3-phosphate (12-methyl-tetradecanoyl, anteiso-C15) + Coenzyme A | cytosol | 2.3.1.15 | (ECKD2_RS08240 or WP_001272796.1) or (ECKD2_RS07020 and ECKD2_RS14275) | -
anteisopentadecanoyl-1-acylglycerol-3-phosphate O-acyltransferase | 1-anteisopentadecanoyl-sn-glycerol 3-phosphate (12-methyl-tetradecanoyl, anteiso-C15) + fa4coa,Anteiso-C15:0 CoA Anteisopentadecanoyl-CoA => Coenzyme A + proton + 1,2-dianteisopentadecanoyl-sn-glycerol 3-phosphate (12-methyl-tetradecanoyl, anteiso-C15) | cytosol | 2.3.1.51 | ECKD2_RS06795 | -
anteisopentadecanoyl-phosphatidate cytidylyltransferase | CTP + proton + 1,2-dianteisopentadecanoyl-sn-glycerol 3-phosphate (12-methyl-tetradecanoyl, anteiso-C15) => CDP-1,2-dianteisopentadecanoylglycerol (12-methyl-tetradecanoyl, anteiso-C15) + Diphosphate | cytosol | 2.7.7.41 | WP_000922446.1 or ECKD2_RS21375 or ECKD2_RS10905 | -
anteisopentadecanoyl-CDPdiacylglycerolsn-glycerol-3-phosphate 3-phosphatidyltransferase | CDP-1,2-dianteisopentadecanoylglycerol (12-methyl-tetradecanoyl, anteiso-C15) + Glycerol 3-phosphate => CMP + proton + Phosphatidylglycerophosphate (12-methyl-tetradecanoyl, anteiso-C15) | cytosol | 2.7.8.5 | ECKD2_RS21370 or ECKD2_RS22770 or WP_001160187.1 | -
anteisopentadecanoyl-Phosphatidylglycerophosphate phosphohydrolase | Water + Phosphatidylglycerophosphate (12-methyl-tetradecanoyl, anteiso-C15) => Phosphatidylglycerol (12-methyl-tetradecanoyl, anteiso-C15) + hydrogenphosphate | cytosol | 3.1.3.27 | (ECKD2_RS20460 or WP_000154043.1) or (ECKD2_RS13360 or WP_001256550.1) | -
anteisopentadecanoyl-CDPdiacylglycerol-serine O-phosphatidyltransferase | CDP-1,2-dianteisopentadecanoylglycerol (12-methyl-tetradecanoyl, anteiso-C15) + L-serine => CMP + proton + Phosphatidylserine (12-methyl-tetradecanoyl, anteiso-C15) | cytosol | 2.7.8.8 | ECKD2_RS04545 | -
anteisopentadecanoyl-phosphatidylserine decarboxylase | proton + Phosphatidylserine (12-methyl-tetradecanoyl, anteiso-C15) => Carbon dioxide + Phosphatidylethanolamine (12-methyl-tetradecanoyl, anteiso-C15) | cytosol | 4.1.1.65 | ECKD2_RS08825 | -
anteisoheptadecanoyl-glycerol-3-phosphate O-acyltransferase | fa12coa,Anteiso-C17:0 CoA Anteisoheptadecanoyl-CoA + Glycerol 3-phosphate => 1-anteisoheptadecanoyl-sn-glycerol 3-phosphate (14-methyl-hexadecanoyl, anteiso-C17) + Coenzyme A | cytosol | 2.3.1.15 | (ECKD2_RS08240 or WP_001272796.1) or (ECKD2_RS14275 and ECKD2_RS07020) | -
anteisoheptadecanoyl-1-acylglycerol-3-phosphate O-acyltransferase | 1-anteisoheptadecanoyl-sn-glycerol 3-phosphate (14-methyl-hexadecanoyl, anteiso-C17) + fa12coa,Anteiso-C17:0 CoA Anteisoheptadecanoyl-CoA => Coenzyme A + 1,2-dianteisoheptadecanoyl-sn-glycerol 3-phosphate (14-methyl-hexadecanoyl, anteiso-C17) | cytosol | 2.3.1.51 | ECKD2_RS06795 | -
anteisoheptadecanoyl-phosphatidate cytidylyltransferase | CTP + proton + 1,2-dianteisoheptadecanoyl-sn-glycerol 3-phosphate (14-methyl-hexadecanoyl, anteiso-C17) => CDP-1,2-dianteisoheptadecanoylglycerol (14-methyl-hexadecanoyl, anteiso-C17) + Diphosphate | cytosol | 2.7.7.41 | WP_000922446.1 or ECKD2_RS10905 or ECKD2_RS21375 | -
anteisoheptadecanoyl-CDPdiacylglycerolsn-glycerol-3-phosphate 3-phosphatidyltransferase | CDP-1,2-dianteisoheptadecanoylglycerol (14-methyl-hexadecanoyl, anteiso-C17) + Glycerol 3-phosphate => CMP + proton + Phosphatidylglycerophosphate (14-methyl-hexadecanoyl, anteiso-C17) | cytosol | 2.7.8.5 | ECKD2_RS21370 or ECKD2_RS22770 or WP_001160187.1 | -
anteisoheptadecanoyl-Phosphatidylglycerophosphate phosphohydrolase | Water + Phosphatidylglycerophosphate (14-methyl-hexadecanoyl, anteiso-C17) => Phosphatidylglycerol (14-methyl-hexadecanoyl, anteiso-C17) + hydrogenphosphate | cytosol | 3.1.3.27 | (ECKD2_RS20460 or WP_000154043.1) or (ECKD2_RS13360 or WP_001256550.1) | -
anteisoheptadecanoyl-CDPdiacylglycerol-serine O-phosphatidyltransferase | CDP-1,2-dianteisoheptadecanoylglycerol (14-methyl-hexadecanoyl, anteiso-C17) + L-serine => CMP + proton + Phosphatidylserine (14-methyl-hexadecanoyl, anteiso-C17) | cytosol | 2.7.8.8 | ECKD2_RS04545 | -
anteisoheptadecanoyl-phosphatidylserine decarboxylase | proton + Phosphatidylserine (14-methyl-hexadecanoyl, anteiso-C17) => Carbon dioxide + Phosphatidylethanolamine (14-methyl-hexadecanoyl, anteiso-C17) | cytosol | 4.1.1.65 | ECKD2_RS08825 | -

Subsystem: Glycerophospholipid metabolism